Cardiolipin Biosynthesis CL(18:2(9Z,12Z)/20:5(5Z,8Z,11Z,14Z,17Z)/22:5(4Z,7Z,10Z,13Z,16Z)/22:6(4Z,7Z,10Z,13Z,16Z,19Z)) (SMP0658547)

Organism: Rattus norvegicus
Category: Metabolite Pathway / Metabolic

Summary
Cardiolipin (CL) is an important component of the inner mitochondrial membrane where it constitutes about 20% of the total lipid composition. It is essential for the optimal function of numerous enzymes that are involved in mitochondrial energy metabolism (Wikipedia). Cardiolipin biosynthesis occurs mainly in the mitochondria, but there also exists an alternative synthesis route for CDP-diacylglycerol that takes place in the endoplasmic reticulum. This second route may supplement this pathway. All membrane-localized enzymes are coloured dark green in the image. First, dihydroxyacetone phosphate (or glycerone phosphate) from glycolysis is used by the cytosolic enzyme glycerol-3-phosphate dehydrogenase [NAD(+)] to synthesize sn-glycerol 3-phosphate. Second, the mitochondrial outer membrane enzyme glycerol-3-phosphate acyltransferase esterifies an acyl-group to the sn-1 position of sn-glycerol 3-phosphate to form 1-acyl-sn-glycerol 3-phosphate (lysophosphatidic acid or LPA). Third, the enzyme 1-acyl-sn-glycerol-3-phosphate acyltransferase converts LPA into phosphatidic acid (PA or 1,2-diacyl-sn-glycerol 3-phosphate) by esterifying an acyl-group to the sn-2 position of the glycerol backbone. PA is then transferred to the inner mitochondrial membrane to continue cardiolipin synthesis. Fourth, magnesium-dependent phosphatidate cytidylyltransferase catalyzes the conversion of PA into CDP-diacylglycerol. Fifth, CDP-diacylglycerol--glycerol-3-phosphate 3-phosphatidyltransferase synthesizes phosphatidylglycerophosphate (PGP). Sixth, phosphatidylglycerophosphatase and protein-tyrosine phosphatase dephosphorylates PGP to form phosphatidylglycerol (PG). Last, cardiolipin synthase catalyzes the synthesis of cardiolipin by transferring a phosphatidyl group from a second CDP-diacylglycerol to PG. It requires a divalent metal cation cofactor.

References
PMID 15057822, PMID 22673903, PMID 15489334, PMID 15632090